One subsystem of PlantCoreMetabolism v2.0.0 (corihart/Thesis_code), a genome-scale metabolic model of an organism or community that the file does not name: 5 reactions.

1. GLUTAMINESYN-RXN:Glutamate--ammonia ligase, EC 6.3.1.2
   0.35 aATP + L-Glutamate + NH3 + 0.65 ATP → L-Glutamine + 0.3 aPi + 0.55 H+ + 0.7 Pi + 0.5 ADP + 0.5 aADP  (cytoplasm)

2. GLUTAMINESYN-RXN:Glutamate--ammonia ligase, EC 6.3.1.2
   0.1 aATP + L-Glutamate + 0.9 ATP + NH3 → 0.9 H+ + 0.2 aADP + 0.8 ADP + L-Glutamine + Pi  (mitochondrion)

3. GLUTAMATE-SYNTHASE-FERREDOXIN-RXN:Glutamate synthase (ferredoxin), EC 1.4.7.1
   2-KETOGLUTARATE + L-Glutamine + 2 Reduced_ferredoxins + 2 H+ → 2 Oxidized_ferredoxins + 2 L-Glutamate  (plastid)

4. GLUTAMINESYN-RXN:Glutamate--ammonia ligase, EC 6.3.1.2
   NH3 + 0.1 aATP + L-Glutamate + 0.9 ATP → L-Glutamine + 0.2 aADP + 0.8 ADP + 0.9 H+ + Pi  (plastid)

5. GLUTAMATE-SYNTHASE-NADH-RXN:NIL, EC 1.4.1.14
   2-KETOGLUTARATE + NADH + H+ + L-Glutamine → NAD + 2 L-Glutamate  (plastid)

Subsystem: ammoniaassimilationcycleII